AGORA2 Enterococcus faecalis SF19: NAD metabolism
Organism: Enterococcus faecalis SF19
11 reactions and 9 genes.

reaction | equation | compartment | EC | gene rule | PMID
NAD Kinase | ATP + Nicotinamide adenine dinucleotide → ADP + proton + Nicotinamide adenine dinucleotide phosphate | cytosol | 2.7.1.23 | UCW_RS14645 | -
NAD kinase (dTTP) | dTTP + Nicotinamide adenine dinucleotide → dTDP + proton + Nicotinamide adenine dinucleotide phosphate | cytosol | 2.7.1.23 | UCW_RS14645 | -
NADH peroxidase | Hydrogen peroxide + proton + Nicotinamide adenine dinucleotide - reduced → 2 Water + Nicotinamide adenine dinucleotide | cytosol | - | UCW_RS11835 | -
Purine-Nucleoside Phosphorylase | hydrogenphosphate + N-Ribosylnicotinamide ⇌ proton + Nicotinamide + alpha-D-Ribose 1-phosphate | cytosol | 2.4.2.-, 2.4.2.1 | (UCW_RS04810 or UCW_RS04805) or UCW_RS04805 | -
nicotinamidase | Water + Nicotinamide → Nicotinate + Ammonium | cytosol | 3.5.1.19 | UCW_RS17235 | -
NAPRTase | proton + Nicotinate + 5-Phospho-alpha-D-ribose 1-diphosphate → Nicotinate D-ribonucleotide + Diphosphate | cytosol | 2.4.2.11 | UCW_RS14440 | -
Nicotinate-Nucleotide Adenylyltransferase | ATP + proton + Nicotinate D-ribonucleotide → Deamino-NAD+ + Diphosphate | cytosol | 2.7.7.1, 2.7.7.18 | 1158629.3.2588_4.peg | -
NAD synthase (nh3) | ATP + Deamino-NAD+ + Ammonium → AMP + proton + Nicotinamide adenine dinucleotide + Diphosphate | cytosol | 6.3.1.5, 6.3.5.1 | 1158629.3.2387.peg | -
Nicotinate-nucleotide dimethylbenzimidazole phosphoribosyltransferase | 5,6-Dimethylbenzimidazole + Nicotinate D-ribonucleotide → N1-(5-Phospho-alpha-D-ribosyl)-5,6-dimethylbenzimidazole + proton + Nicotinate | cytosol | 2.4.2.21 | - | -
nucleotide phosphatase | proton + Nicotinate + alpha-D-Ribose 1-phosphate ⇌ Nicotinate D-ribonucleoside + hydrogenphosphate | cytosol | 2.4.2.1 | UCW_RS04805 or UCW_RS04810 | -
Nicotinate D-Ribonucleotide Phosphohydrolase | Water + Nicotinate D-ribonucleotide → Nicotinate D-ribonucleoside + hydrogenphosphate | cytosol | 3.1.3.-, 3.1.3.5 | UCW_RS04370 | -